ECOR31_model (tsuruubi/ECORMA): Pyruvate metabolism
Organism: an organism or community that the file does not name
13 reactions and 29 genes.
The model file names no subsystems; reactions are grouped by the subsystem or pathway that their identifiers have in BiGG, VMH, KEGG or MetaCyc, so a group may be only a fragment of its pathway.

1. Acetate kinase, EC 2.7.2.1, 2.7.2.15
   Acetate + ATP ⇌ Acetyl phosphate + ADP  (cytosol)
   Genes: ECOR31_cds_0664 or ECOR31_cds_1378 or ECOR31_cds_1502

2. Phosphotransacetylase, EC 2.3.1.8
   Acetyl-CoA + Phosphate ⇌ Acetyl phosphate + Coenzyme A  (cytosol)
   Genes: ECOR31_cds_1503 or ECOR31_cds_3566

3. 2-alpha-Hydroxyethylthiamine diphosphate lipoamide
   Hydroxy ethyl Thiamin diphosphate + Lipoamide ⇌ S-Acetyldihydrolipoamide + Thiamine diphosphate  (cytosol)

4. Acetyl-CoA synthetase, EC 6.2.1.1
   Acetate + ATP + Coenzyme A → Acetyl-CoA + AMP + Diphosphate  (cytosol)
   Genes: ECOR31_cds_3452

5. Acetaldehyde dehydrogenase (acetylating), EC 1.2.1.10
   Acetaldehyde + Coenzyme A + Nicotinamide adenine dinucleotide ⇌ Acetyl-CoA + H+ + Nicotinamide adenine dinucleotide - reduced  (cytosol)
   Genes: ECOR31_cds_0868 or ECOR31_cds_1592 or ECOR31_cds_3563

6. Alcohol dehydrogenase (ethanol), EC 1.1.1.1, 1.1.1.71
   Ethanol + Nicotinamide adenine dinucleotide ⇌ Acetaldehyde + H+ + Nicotinamide adenine dinucleotide - reduced  (cytosol)
   Genes: ECOR31_cds_0873 or ECOR31_cds_1592 or ECOR31_cds_3561 or ECOR31_cds_4552

7. (S)-Malate:(acceptor) oxidoreductase, EC 1.1.5.4
   Flavin adenine dinucleotide oxidized + L-Malate → Flavin adenine dinucleotide reduced + Oxaloacetate  (cytosol)
   Genes: ECOR31_cds_1413

8. Oxaloacetate decarboxylase, EC 1.1.1.38, 1.1.1.40, 4.1.1.3
   H+ + Oxaloacetate → CO2 + Pyruvate  (cytosol)
   Genes: ECOR31_cds_0665

9. D3AIBT
   D-3-Amino-isobutanoate + Pyruvate ⇌ 2-Methyl-3-oxopropanoate + L-Alanine  (cytosol)

10. D-lactate dehydrogenase, EC 1.1.1.28
   D-Lactate + Nicotinamide adenine dinucleotide ⇌ H+ + Nicotinamide adenine dinucleotide - reduced + Pyruvate  (cytosol)
   Genes: ECOR31_cds_2814 or ECOR31_cds_3757

11. Pyruvate formate lyase, EC 2.3.1.54
   Coenzyme A + Pyruvate → Acetyl-CoA + Formate  (cytosol)
   Genes: ECOR31_cds_2528 or ECOR31_cds_3162 or (ECOR31_cds_0273 and ECOR31_cds_0274) or (ECOR31_cds_0274 and ECOR31_cds_1379) or (ECOR31_cds_0274 and ECOR31_cds_2988) or (ECOR31_cds_0357 and ECOR31_cds_0358) or (ECOR31_cds_2528 and ECOR31_cds_2529) or (ECOR31_cds_0273 and ECOR31_cds_0274 and ECOR31_cds_2988)

12. Pyruvate flavodoxin oxidoreductase, EC 1.2.7.-, 1.2.7.1
   Coenzyme A + Flavodoxin (oxidized) - obsolete + H+ + Pyruvate → Acetyl-CoA + CO2 + Flavodoxin (reduced) - obsolete  (cytosol)
   Genes: (ECOR31_cds_1829 and ECOR31_cds_3760) or (ECOR31_cds_3760 and ECOR31_cds_4365)

13. Sodium transport out via ABC system, EC 3.6.3.15, 3.6.3.7
   ATP [cytosol] + H2O [cytosol] + Sodium [cytosol] → ADP [cytosol] + H+ [cytosol] + Sodium [extracellular space] + Phosphate [cytosol]
   Genes: ECOR31_cds_2630